Listeria_monocytogenes_J0161_SEED_model (yw595/SEED): Fatty Acid Biosynthesis FASII
Organism: Listeria monocytogenes J0161
40 reactions and 14 genes.

- NADP + (R)-3-Hydroxydecanoyl-[acyl-carrier protein] <=> NADPH + H+ + 3-oxodecanoyl-acp in the cytosol. (3R)-3-Hydroxydecanoyl-[acyl-carrier-protein]:NADP+ oxidoreductase (EC 1.1.1.100), encoded by peg.8.
- (R)-3-Hydroxydecanoyl-[acyl-carrier protein] <=> H2O + (2E)-Decenoyl-[acp] in the cytosol. (3R)-3-Hydroxybutanoyl-[acyl-carrier-protein] hydro-lyase (EC 2.3.1.85), encoded by peg.2589.
- NADPH + H+ + (2E)-Decenoyl-[acp] => NADP + Decanoyl-ACP in the cytosol. Decanoyl-[acyl-carrier protein]:malonyl-CoA (EC 1.3.1.10), encoded by peg.3088.
- H+ + Decanoyl-ACP + Malonyl-acyl-carrierprotein- => CO2 + 3-oxododecanoyl-acp + ACP in the cytosol. Decanoyl-[acyl-carrier protein]:malonyl-[acyl-carrier-protein] (EC 2.3.1.41), encoded by peg.2770 and peg.2771.
- NADP + D-3-Hydroxydodecanoyl-[acp] <=> NADPH + H+ + 3-oxododecanoyl-acp in the cytosol. (3R)-3-Hydroxydodecanoyl-[acyl-carrier-protein]:NADP+ oxidoreductase (EC 1.1.1.100), encoded by peg.8.
- CoA + apo-ACP <=> Adenosine 3-5-bisphosphate + ACP in the cytosol. CoA:apo-[acyl-carrier-protein] pantetheinephosphotransferase (EC 2.7.8.-, 2.7.8.7), encoded by peg.3066.
- Acetyl-CoA + ACP <=> CoA + Acetyl-ACP in the cytosol. acetyl-CoA:[acyl-carrier-protein] S-acetyltransferase (EC 2.3.1.180), encoded by peg.2770 and peg.2771.
- H+ + Malonyl-acyl-carrierprotein- + Acetyl-ACP => CO2 + Acetoacetyl-ACP + ACP in the cytosol. Acyl-[acyl-carrier-protein]:malonyl-[acyl-carrier-protein] (EC 2.3.1.41), encoded by peg.2770 and peg.2771.
- NADP + (R)-3-Hydroxybutanoyl-[acyl-carrier protein] <=> NADPH + H+ + Acetoacetyl-ACP in the cytosol. (3R)-3-Hydroxybutanoyl-[acyl-carrier protein]:NADP+ oxidoreductase (EC 1.1.1.100), encoded by peg.8.
- Malonyl-CoA + ACP <=> CoA + Malonyl-acyl-carrierprotein- in the cytosol. malonyl-ACP:[acyl-carrier-protein] transferase (EC 2.3.1.39), encoded by peg.9.
- H+ + Butyryl-ACP + Malonyl-acyl-carrierprotein- => CO2 + 3-Oxohexanoyl-[acp] + ACP in the cytosol. butyryl-[acyl-carrier protein]:malonyl-[acyl-carrier-protein] (EC 2.3.1.41), encoded by peg.2770 and peg.2771.
- NADP + D-3-Hydroxyhexanoyl-[acp] <=> NADPH + H+ + 3-Oxohexanoyl-[acp] in the cytosol. (3R)-3-Hydroxyhexanoyl-[acyl-carrier-protein]:NADP+ oxidoreductase (EC 1.1.1.100), encoded by peg.8.
- H+ + Myristoyl-ACP + Malonyl-acyl-carrierprotein- => CO2 + 3-oxohexadecanoyl-acp + ACP in the cytosol. Tetradecanoyl-[acyl-carrier protein]:malonyl-[acyl-carrier-protein] (EC 2.3.1.41), encoded by peg.2770 and peg.2771.
- NADP + R-3-hydroxypalmitoyl-acyl-carrierprotein- <=> NADPH + H+ + 3-oxohexadecanoyl-acp in the cytosol. (3R)-3-Hydroxypalmitoyl-[acyl-carrier-protein]:NADP+ oxidoreductase (EC 1.1.1.100), encoded by peg.8.
- H+ + Hexanoyl-ACP + Malonyl-acyl-carrierprotein- => CO2 + 3-oxooctanoyl-acp + ACP in the cytosol. hexanoyl-[acyl-carrier protein]:malonyl-[acyl-carrier-protein] (EC 2.3.1.41), encoded by peg.2770 and peg.2771.
- NADP + (R)-3-Hydroxyoctanoyl-[acyl-carrier protein] <=> NADPH + H+ + 3-oxooctanoyl-acp in the cytosol. (3R)-3-Hydroxyoctanoyl-[acyl-carrier-protein]:NADP+ oxidoreductase (EC 1.1.1.100), encoded by peg.8.
- H+ + Dodecanoyl-ACP + Malonyl-acyl-carrierprotein- => CO2 + 3-oxotetradecanoyl-acp + ACP in the cytosol. dodecanoyl-[acyl-carrier-protein]:malonyl-[acyl-carrier-protein] (EC 2.3.1.41), encoded by peg.2770 and peg.2771.
- NADP + HMA <=> NADPH + H+ + 3-oxotetradecanoyl-acp in the cytosol. (3R)-3-Hydroxytetradecanoyl-[acyl-carrier-protein]:NADP+ (EC 1.1.1.100), encoded by peg.8.
- H+ + Octanoyl-ACP + Malonyl-acyl-carrierprotein- => CO2 + 3-oxodecanoyl-acp + ACP in the cytosol. Octanoyl-[acyl-carrier protein]:malonyl-[acyl-carrier-protein] (EC 2.3.1.41), encoded by peg.2770 and peg.2771.
- NADH + H+ + (2E)-Decenoyl-[acp] => NAD + Decanoyl-ACP in the cytosol. Decanoyl-[acyl-carrier protein]:malonyl-CoA (EC 1.3.1.9), encoded by peg.568.
- D-3-Hydroxyhexanoyl-[acp] <=> H2O + (2E)-Hexenoyl-[acp] in the cytosol. (3R)-3-Hydroxybutanoyl-[acyl-carrier-protein] hydro-lyase (EC 2.3.1.85), encoded by peg.2589.
- NADPH + H+ + (2E)-Hexenoyl-[acp] => NADP + Hexanoyl-ACP in the cytosol. Hexanoyl-[acyl-carrier protein]:oxoacyl- and enoyl-reducing and (EC 1.3.1.10), encoded by peg.3088.
- NADH + H+ + (2E)-Hexenoyl-[acp] => NAD + Hexanoyl-ACP in the cytosol. Hexanoyl-[acyl-carrier protein]:malonyl-CoA (EC 1.3.1.9), encoded by peg.568.
- R-3-hydroxypalmitoyl-acyl-carrierprotein- <=> H2O + (2E)-Hexadecenoyl-[acp] in the cytosol. (3R)-3-Hydroxypalmitoyl-[acyl-carrier-protein] hydro-lyase (EC 2.3.1.85), encoded by peg.2589.
- NADH + H+ + (2E)-Hexadecenoyl-[acp] => NAD + hexadecanoyl-acp in the cytosol. Hexadecanoyl-[acyl-carrier protein]:malonyl-CoA (EC 1.3.1.9), encoded by peg.568.
- NADPH + H+ + (2E)-Hexadecenoyl-[acp] => NADP + hexadecanoyl-acp in the cytosol. Hexadecanoyl-[acyl-carrier protein:malonyl-CoA (EC 1.3.1.10), encoded by peg.3088.
- (R)-3-Hydroxybutanoyl-[acyl-carrier protein] <=> H2O + But-2-enoyl-[acyl-carrier protein] in the cytosol. (3R)-3-Hydroxybutanoyl-[acyl-carrier-protein] hydro-lyase (EC 4.2.1.58), encoded by peg.2589.
- NADH + H+ + But-2-enoyl-[acyl-carrier protein] => NAD + Butyryl-ACP in the cytosol. Butyryl-[acyl-carrier protein]:malonyl-CoA (EC 1.3.1.9), encoded by peg.568.
- NADPH + H+ + But-2-enoyl-[acyl-carrier protein] => NADP + Butyryl-ACP in the cytosol. Butyryl-[acyl-carrier protein]:malonyl-CoA (EC 1.3.1.10), encoded by peg.3088.
- HMA <=> H2O + (2E)-Tetradecenoyl-[acp] in the cytosol. (3R)-3-Hydroxypalmitoyl-[acyl-carrier-protein] hydro-lyase (EC 2.3.1.85), encoded by peg.2589.
- NADH + H+ + (2E)-Tetradecenoyl-[acp] => NAD + Myristoyl-ACP in the cytosol. Tetradecanoyl-[acyl-carrier protein]:malonyl-CoA (EC 1.3.1.9), encoded by peg.568.
- NADPH + H+ + (2E)-Tetradecenoyl-[acp] => NADP + Myristoyl-ACP in the cytosol. Tetradecanoyl-[acyl-carrier protein]:malonyl-CoA (EC 1.3.1.10), encoded by peg.3088.
- (R)-3-Hydroxyoctanoyl-[acyl-carrier protein] <=> H2O + (2E)-Octenoyl-[acp] in the cytosol. (3R)-3-Hydroxybutanoyl-[acyl-carrier-protein] hydro-lyase (EC 2.3.1.85), encoded by peg.2589.
- NADPH + H+ + (2E)-Octenoyl-[acp] => NADP + Octanoyl-ACP in the cytosol. Octanoyl-[acyl-carrier protein]:malonyl-CoA (EC 1.3.1.10), encoded by peg.3088.
- NADH + H+ + (2E)-Octenoyl-[acp] => NAD + Octanoyl-ACP in the cytosol. Octanoyl-[acyl-carrier protein]:malonyl-CoA (EC 1.3.1.9), encoded by peg.568.
- D-3-Hydroxydodecanoyl-[acp] <=> H2O + (2E)-Dodecenoyl-[acp] in the cytosol. (3R)-3-Hydroxybutanoyl-[acyl-carrier-protein] hydro-lyase (EC 2.3.1.85), encoded by peg.2589.
- NADPH + H+ + (2E)-Dodecenoyl-[acp] => NADP + Dodecanoyl-ACP in the cytosol. Dodecanoyl-[acyl-carrier protein]: malonyl-CoA (EC 1.3.1.10), encoded by peg.3088.
- NADH + H+ + (2E)-Dodecenoyl-[acp] => NAD + Dodecanoyl-ACP in the cytosol. Dodecanoyl-[acyl-carrier protein]:malonyl-CoA (EC 1.3.1.9), encoded by peg.568.
- Acetyl-CoA + Carboxybiotin-carboxyl-carrier protein <=> Malonyl-CoA + Holo-[carboxylase] in the cytosol. Acetyl-CoA:carbon-dioxide ligase (ADP-forming) (EC 6.4.1.2), encoded by peg.1325 and peg.1326.
- ATP + H2CO3 + Holo-[carboxylase] <=> ADP + Phosphate + H+ + Carboxybiotin-carboxyl-carrier protein in the cytosol. biotin-carboxyl-carrier-protein:carbon-dioxide ligase (ADP-forming) (EC 6.3.4.14), encoded by (peg.1095 and peg.1096 and peg.112) or (peg.1095 and peg.1097 and peg.112).